AGORA2 Escherichia coli MS 115 1: Glutamate metabolism
Organism: Escherichia coli MS 115 1
13 reactions and 21 genes.

1. D-Glutamate hydro-lyase (cyclizing)
   D-Glutamate <=> 5-Oxo-D-proline + H2O  (cytosol)
   Genes: HMPREF9540_RS01555

2. glutamate racemase, EC 5.1.1.3
   D-Glutamate <=> L-glutamate  (cytosol)
   Genes: 749537.3.792.peg
   MetaNetX MNXR31606

3. 4-aminobutyrate transaminase, EC 2.6.1.19
   4-Aminobutanoate + 2-Oxoglutarate <=> L-glutamate + Succinic semialdehyde  (cytosol)
   Genes: HMPREF9540_RS19345 or HMPREF9540_RS08415
   MetaNetX MNXR30569

4. L-Alanine Transaminase, EC 2.6.1.2
   2-Oxoglutarate + L-alanine <=> L-glutamate + Pyruvate  (cytosol)
   Genes: 749537.3.2211.peg
   Rhea 19456; KEGG R00258; MetaNetX MNXR95698

5. ATP:L-glutamate 1-phosphotransferase
   ATP + L-glutamate + H+ <=> ADP + L-Glutamyl 1-phosphate  (cytosol)
   Genes: HMPREF9540_RS01075 or WP_000111269.1

6. Glutamine Synthetase, EC 6.3.1.2
   ATP + L-glutamate + Ammonium => ADP + L-glutamine + H+ + phosphate  (cytosol)
   Genes: 749537.3.2671_18.peg
   Rhea 16172; KEGG R00253; MetaNetX MNXR100024

7. glutaminase, EC 1.4.1.13, 1.4.7.1, 3.5.1.2, 3.5.1.38, 4.3.3.6, 6.3.4.2, 6.3.5.2, 6.3.5.4, 6.3.5.5
   L-glutamine + H2O => L-glutamate + Ammonium  (cytosol)
   Genes: 749537.3.1547.peg or 749537.3.3408.peg
   Rhea 15892; KEGG R00256; MetaNetX MNXR100030

8. Glutamate Decarboxylase, EC 4.1.1.15
   L-glutamate + H+ => 4-Aminobutanoate + CO2  (cytosol)
   Genes: HMPREF9540_RS19535 or (WP_000978649.1 or WP_001300904.1)
   Rhea 17788; KEGG R00261; MetaNetX MNXR95942

9. glutamate dehydrogenase (NADP), EC 1.4.1.4
   L-glutamate + H2O + NADP+ <=> 2-Oxoglutarate + H+ + NADPH + Ammonium  (cytosol)
   Genes: 749537.3.1427_8.peg
   MetaNetX MNXR82980

10. L-Glutamate:NADP+ oxidoreductase (transaminating), EC 1.4.1.13
   2 L-glutamate + NADP+ <=> 2-Oxoglutarate + L-glutamine + H+ + NADPH  (cytosol)
   Genes: (HMPREF9540_RS10450 or HMPREF9540_RS01495) and HMPREF9540_RS10455
   MetaNetX MNXR31609

11. glutamate synthase (NADH2), EC 1.4.1.13
   2-Oxoglutarate + L-glutamine + H+ + NADH => 2 L-glutamate + NAD+  (cytosol)
   Genes: 749537.3.2595_1.peg or 749537.3.2596_2.peg or 749537.3.4765_2.peg
   MetaNetX MNXR31608

12. 1-pyrroline-5-carboxylate dehydrogenase, EC 1.5.1.12
   1-Pyrroline-5-carboxylate + 2 H2O + NAD+ => L-glutamate + H+ + NADH  (cytosol)
   Genes: HMPREF9540_RS02430
   MetaNetX MNXR69619

13. 1-pyrroline-5-carboxylate dehydrogenase, EC 1.5.1.12
   L-Glutamate 5-semialdehyde + H2O + NAD+ => L-glutamate + 2 H+ + NADH  (cytosol)
   Genes: HMPREF9540_RS02430
   MetaNetX MNXR32297

Genes: HMPREF9540_RS19345, HMPREF9540_RS08415, 749537.3.2211.peg, HMPREF9540_RS01075, WP_000111269.1, 749537.3.2671_18.peg, HMPREF9540_RS19535, WP_000978649.1, WP_001300904.1, 749537.3.1427_8.peg, HMPREF9540_RS01555, 749537.3.1547.peg, 749537.3.3408.peg, HMPREF9540_RS10450, HMPREF9540_RS01495, HMPREF9540_RS10455, 749537.3.792.peg, 749537.3.2595_1.peg, 749537.3.2596_2.peg, 749537.3.4765_2.peg, HMPREF9540_RS02430